Bacillus anthracis str. Ames (ModelSEED/ProjectNotebooks): Valine, leucine and isoleucine degradation
Organism: Bacillus anthracis str. Ames
22 reactions and 18 genes.
The model file names no subsystems; reactions are grouped by the subsystem or pathway that their identifiers have in BiGG, VMH, KEGG or MetaCyc, so a group may be only a fragment of its pathway.

1. L-Valine:2-oxoglutarate aminotransferase, EC 2.6.1.42, 2.6.1.6
   L-Valine + 2-Oxoglutarate <-> 3-Methyl-2-oxobutanoate + L-Glutamate  (cytosol)
   Genes: peg_1301 or peg_1695

2. L-Leucine:2-oxoglutarate aminotransferase, EC 2.6.1.42, 2.6.1.6, 2.6.1.67
   L-Leucine + 2-Oxoglutarate <-> 4MOP + L-Glutamate  (cytosol)
   Genes: peg_1301 or peg_1695

3. L-Isoleucine:2-oxoglutarate aminotransferase, EC 2.6.1.42
   2-Oxoglutarate + L-Isoleucine <-> 3MOP + L-Glutamate  (cytosol)
   Genes: peg_1301 or peg_1695

4. rxn07434, EC 1.2.4.4
   H+ + 3MOP + TPP -> 2-Methyl-1-hydroxybutyl-TPP + CO2  (cytosol)
   Genes: peg_4041 and peg_4042

5. rxn07435, EC 1.2.4.4
   2-Methyl-1-hydroxybutyl-TPP + Lipoamide <-> S-(2-Methylbutanoyl)-dihydrolipoamide-E + TPP  (cytosol)
   Genes: peg_4041 and peg_4042

6. rxn07433, EC 1.2.4.4
   3-Methyl-1-hydroxybutyl-TPP + Lipoamide <-> S-(3-Methylbutanoyl)-dihydrolipoamide-E + TPP  (cytosol)
   Genes: peg_4041 and peg_4042

7. rxn07432, EC 1.2.4.4
   H+ + 4MOP + TPP -> CO2 + 3-Methyl-1-hydroxybutyl-TPP  (cytosol)
   Genes: peg_4041 and peg_4042

8. rxn07431, EC 1.2.4.4
   2-Methyl-1-hydroxypropyl-TPP + Lipoamide <-> S-(2-Methylpropionyl)-dihydrolipoamide + TPP  (cytosol)
   Genes: peg_4041 and peg_4042

9. rxn07430, EC 1.2.4.4
   H+ + 3-Methyl-2-oxobutanoate + TPP -> CO2 + 2-Methyl-1-hydroxypropyl-TPP  (cytosol)
   Genes: peg_4041 and peg_4042

10. 2-methylpropanoyl-CoA:enzyme N6-(dihydrolipoyl)lysine, EC 2.3.1.168
   Dihydrolipoamide + Isobutyryl-CoA <-> S-(2-Methylpropionyl)-dihydrolipoamide + CoA  (cytosol)
   Genes: peg_4040

11. 3-methylbutanoyl-CoA:enzyme N6-(dihydrolipoyl)lysine, EC 2.3.1.168
   Dihydrolipoamide + Isovaleryl-CoA <-> S-(3-Methylbutanoyl)-dihydrolipoamide-E + CoA  (cytosol)
   Genes: peg_4040

12. (S)-2-methylbutanoyl-CoA:enzyme N6-(dihydrolipoyl)lysine, EC 2.3.1.168
   Dihydrolipoamide + 2-Methylbutyryl-CoA <-> S-(2-Methylbutanoyl)-dihydrolipoamide-E + CoA  (cytosol)
   Genes: peg_4040

13. L-leucine:NAD+ oxidoreductase(deaminating), EC 1.4.1.9
   L-Leucine + H2O + NAD <-> NH3 + H+ + 4MOP + NADH  (cytosol)
   Genes: peg_4045

14. L-Valine:NAD+ oxidoreductase(deaminating), EC 1.4.1.-, 1.4.1.23, 1.4.1.9
   L-Valine + H2O + NAD <-> NH3 + H+ + NADH + 3-Methyl-2-oxobutanoate  (cytosol)
   Genes: peg_4045

15. (2S,3S)-3-hydroxy-2-methylbutanoyl-CoA:NAD+ oxidoreductase, EC 1.1.1.178, 1.1.1.35
   NAD + 2-methyl-3-hydroxy-butyryl-CoA <-> H+ + NADH + 2-Methylacetoacetyl-CoA  (cytosol)
   Genes: peg_5172

16. Propanoyl-CoA:acetyl-CoA C-acyltransferase, EC 2.3.1.16, 2.3.1.9
   Propionyl-CoA + Acetyl-CoA <-> CoA + 2-Methylacetoacetyl-CoA  (cytosol)
   Genes: peg_3378 or peg_3903 or peg_5173 or peg_4855

17. (2S,3S)-3-Hydroxy-2-methylbutanoyl-CoA hydro-liase, EC 4.2.1.17
   2-methyl-3-hydroxy-butyryl-CoA <-> H2O + Tiglyl-CoA  (cytosol)
   Genes: peg_4395 or peg_4856

18. (S)-3-Hydroxyisobutyryl-CoA hydro-lyase, EC 4.2.1.17
   Methacrylyl-CoA + H2O <-> (S)-3-Hydroxyisobutyryl-CoA  (cytosol)
   Genes: peg_4395

19. (S)-3-Hydroxyisobutyryl-CoA hydrolase, EC 3.1.2.4
   (S)-3-Hydroxyisobutyryl-CoA + H2O -> H+ + 3-Hydroxyisobutyrate + CoA  (cytosol)
   Genes: peg_2166

20. 3-Methylbutanoyl-CoA:(acceptor) 2,3-oxidoreductase, EC 1.3.8.4, 1.3.99.10, 1.3.99.3
   FAD + Isovaleryl-CoA <-> FADH2 + Dimethylacryloyl-CoA  (cytosol)
   Genes: peg_2343

21. 3-Methylcrotonoyl-CoA:carbon-dioxide ligase (ADP-forming), EC 6.4.1.4
   ATP + Dimethylacryloyl-CoA + H2CO3 <-> H+ + Phosphate + 3-Methylglutaconyl-CoA + ADP  (cytosol)
   Genes: peg_2344 and peg_2348

22. (S)-3-Hydroxy-3-methylglutaryl-CoA hydro-lyase, EC 4.2.1.18
   HMG-CoA <-> 3-Methylglutaconyl-CoA + H2O  (cytosol)
   Genes: peg_2347

Genes: peg_1301, peg_1695, peg_5172, peg_4395, peg_4856, peg_2166, peg_4045, peg_4040, peg_4041, peg_4042, peg_3378, peg_3903, peg_5173, peg_4855, peg_2343, peg_2347, peg_2344, peg_2348